# Cardiolipin Biosynthesis CL(22:6(4Z,7Z,10Z,13Z,16Z,19Z)/18:0/14:0/16:1(9Z)) (SMP0319573)

Organism: Mus musculus
Category: Metabolite Pathway / Metabolic

## Summary
Cardiolipin (CL) is an important component of the inner mitochondrial membrane where it constitutes about 20% of the total lipid composition. It is essential for the optimal function of numerous enzymes that are involved in mitochondrial energy metabolism (Wikipedia). Cardiolipin biosynthesis occurs mainly in the mitochondria, but there also exists an alternative synthesis route for CDP-diacylglycerol that takes place in the endoplasmic reticulum. This second route may supplement this pathway. All membrane-localized enzymes are coloured dark green in the image. First, dihydroxyacetone phosphate (or glycerone phosphate) from glycolysis is used by the cytosolic enzyme glycerol-3-phosphate dehydrogenase [NAD(+)] to synthesize sn-glycerol 3-phosphate. Second, the mitochondrial outer membrane enzyme glycerol-3-phosphate acyltransferase esterifies an acyl-group to the sn-1 position of sn-glycerol 3-phosphate to form 1-acyl-sn-glycerol 3-phosphate (lysophosphatidic acid or LPA). Third, the enzyme 1-acyl-sn-glycerol-3-phosphate acyltransferase converts LPA into phosphatidic acid (PA or 1,2-diacyl-sn-glycerol 3-phosphate) by esterifying an acyl-group to the sn-2 position of the glycerol backbone. PA is then transferred to the inner mitochondrial membrane to continue cardiolipin synthesis. Fourth, magnesium-dependent phosphatidate cytidylyltransferase catalyzes the conversion of PA into CDP-diacylglycerol. Fifth, CDP-diacylglycerol--glycerol-3-phosphate 3-phosphatidyltransferase synthesizes phosphatidylglycerophosphate (PGP). Sixth, phosphatidylglycerophosphatase and protein-tyrosine phosphatase dephosphorylates PGP to form phosphatidylglycerol (PG). Last, cardiolipin synthase catalyzes the synthesis of cardiolipin by transferring a phosphatidyl group from a second CDP-diacylglycerol to PG. It requires a divalent metal cation cofactor.

## Reactions among these elements
1. Dihydroxyacetone phosphate + NADH => Glycerol 3-phosphate + NAD; catalyst: Glycerol-3-phosphate dehydrogenase [NAD(+)], cytoplasmic (Gpd1)
2. Docosahexaenoyl-CoA + Glycerol 3-phosphate => Coenzyme A + LysoPA(22:6(4Z,7Z,10Z,13Z,16Z,19Z)/0:0); catalyst: Glycerol-3-phosphate acyltransferase (Gpam)
3. LysoPA(22:6(4Z,7Z,10Z,13Z,16Z,19Z)/0:0) + Stearoyl-CoA => PA(22:6(4Z,7Z,10Z,13Z,16Z,19Z)/18:0) + Coenzyme A; catalyst: 1-Acyl-sn-glycerol-3-phosphate acyltransferase epsilon (Agpat5)
4. Cytidine triphosphate + PA(22:6(4Z,7Z,10Z,13Z,16Z,19Z)/18:0) => Pyrophosphate + CDP-DG(22:6(4Z,7Z,10Z,13Z,16Z,19Z)/18:0); catalyst: Phosphatidate cytidylyltransferase 2 (Cds2)
5. CDP-DG(22:6(4Z,7Z,10Z,13Z,16Z,19Z)/18:0) + Glycerol 3-phosphate => PGP(22:6(4Z,7Z,10Z,13Z,16Z,19Z)/18:0) + Cytidine monophosphate; catalyst: CDP-diacylglycerol--glycerol-3-phosphate 3-phosphatidyltransferase, mitochondrial (Pgs1)

## Proteins
Glycerol-3-phosphate dehydrogenase [NAD(+)], cytoplasmic (Gpd1, P13707); Glycerol-3-phosphate dehydrogenase [NAD(+)], cytoplasmic (Gpd1, Q5DTS5); 1-Acyl-sn-glycerol-3-phosphate acyltransferase epsilon (Agpat5, Q9D1E8); 1-acyl-sn-glycerol-3-phosphate acyltransferase epsilon (Agpat5, Q8CGN6); Phosphatidate cytidylyltransferase 2 (Cds2, Q99L43); Phosphatidate cytidylyltransferase 2 (Cds2, Q6NSU1); CDP-diacylglycerol--glycerol-3-phosphate 3-phosphatidyltransferase, mitochondrial (Pgs1, Q8BHF7); CDP-diacylglycerol--glycerol-3-phosphate 3-phosphatidyltransferase, mitochondrial (Pgs1, Q8R4R7); Phosphatidylglycerophosphatase and protein-tyrosine phosphatase 1 (Ptpmt1, Q66GT5); Phosphatidylglycerophosphatase and protein-tyrosine phosphatase 1 (Ptpmt1, Q9D622); Glycerol-3-phosphate acyltransferase; Cardiolipin synthase

## Genes in the diagram
Gpam, Crls1

## Metabolites
CDP-DG(14:0/16:1(9Z)); CDP-DG(22:6(4Z,7Z,10Z,13Z,16Z,19Z)/18:0); Coenzyme A; Cytidine monophosphate; Cytidine triphosphate; Dihydroxyacetone phosphate; Docosahexaenoyl-CoA; Glycerol 3-phosphate; Hydrogen Ion; LysoPA(22:6(4Z,7Z,10Z,13Z,16Z,19Z)/0:0); NAD; NADH; PA(22:6(4Z,7Z,10Z,13Z,16Z,19Z)/18:0); PG(16:0/16:0); PGP(22:6(4Z,7Z,10Z,13Z,16Z,19Z)/18:0); Phosphate; Pyrophosphate; Stearoyl-CoA; Water

## References
PMID 3027100, PMID 3755721, PMID 3015943, PMID 1721057, PMID 16682971, PMID 16141072